I49 (AGStecher/OMM12-Resource): BIFIDOSHUNT2
Organism: Limosilactobacillus reuteri
29 reactions and 16 genes.

reaction | equation | compartment | EC | gene rule | PMID
rxn00216_c0: ATP:D-glucose 6-phosphotransferase | D-Glucose + ATP → H+ + ADP + D-glucose-6-phosphate | cytosol | 2.7.1.1, 2.7.1.2 | QQR14488_1 | -
rxn00558_c0: D-glucose-6-phosphate aldose-ketose-isomerase | D-glucose-6-phosphate ⇌ D-fructose-6-phosphate | cytosol | 5.3.1.9 | QQR15183_1 | -
rxn02380_c0: beta-D-Glucose 6-phosphate ketol-isomerase | beta-D-Glucose 6-phosphate ⇌ D-fructose-6-phosphate | cytosol | 5.3.1.9 | QQR15183_1 | -
rxn01977_c0: alpha-D-Glucose 6-phosphate ketol-isomerase | D-glucose-6-phosphate ⇌ beta-D-Glucose 6-phosphate | cytosol | 5.3.1.9 | QQR15183_1 | -
rxn00225_c0: ATP:acetate phosphotransferase | ATP + Acetate ⇌ ADP + Acetylphosphate | cytosol | 2.7.2.1 | QQR15037_1 or QQR15610_1 | -
rxn00459_c0: 2-phospho-D-glycerate hydro-lyase (phosphoenolpyruvate-forming) | 2-Phospho-D-glycerate ⇌ H2O + Phosphoenolpyruvate | cytosol | 4.2.1.11 | QQR15214_1 | -
rxn00148_c0: ATP:pyruvate 2-O-phosphotransferase | H+ + ADP + Phosphoenolpyruvate → Pyruvate + ATP | cytosol | 2.7.1.40 | QQR14867_1 | -
rxn00499_c0: (S)-Lactate:NAD+ oxidoreductase | NAD + L-Lactate ⇌ H+ + Pyruvate + NADH | cytosol | 1.1.1.27 | QQR14427_1 or QQR14785_1 or QQR14899_1 | -
rxn00304_c0: GTP:pyruvate 2-O-phosphotransferase | H+ + Phosphoenolpyruvate + GDP → Pyruvate + GTP | cytosol | 2.7.1.40 | QQR14867_1 | -
rxn00411_c0: CTP:pyruvate 2-O-phosphotransferase | H+ + Phosphoenolpyruvate + CDP → Pyruvate + CTP | cytosol | 2.7.1.40 | QQR14867_1 | -
rxn00460_c0: UTP:pyruvate 2-O-phosphotransferase | H+ + UDP + Phosphoenolpyruvate → Pyruvate + UTP | cytosol | 2.7.1.40 | QQR14867_1 | -
rxn00517_c0: ITP:pyruvate 2-O-phosphotransferase | H+ + Phosphoenolpyruvate + IDP → Pyruvate + ITP | cytosol | 2.7.1.40 | QQR14867_1 | -
rxn00840_c0: dATP:pyruvate 2-O-phosphotransferase | H+ + Phosphoenolpyruvate + dADP → Pyruvate + dATP | cytosol | 2.7.1.40 | QQR14867_1 | -
rxn01354_c0: dGTP:pyruvate 2-O-phosphotransferase | H+ + Phosphoenolpyruvate + dGDP → Pyruvate + dGTP | cytosol | 2.7.1.40 | QQR14867_1 | -
rxn01667_c0: NTP:pyruvate O2-phosphotransferase | H+ + Phosphoenolpyruvate + NDP → Pyruvate + NTP | cytosol | 2.7.1.40 | QQR14867_1 | -
rxn00777_c0: D-ribose-5-phosphate aldose-ketose-isomerase | ribose-5-phosphate ⇌ D-Ribulose5-phosphate | cytosol | 5.3.1.6 | QQR15308_1 | -
rxn01116_c0: D-Ribulose-5-phosphate 3-epimerase | D-Ribulose5-phosphate ⇌ D-Xylulose5-phosphate | cytosol | 5.1.3.1 | QQR14529_1 | -
rxn01187_c0: D-Xylulose 5-phosphate D-glyceraldehyde-3-phosphate-lyase (adding phosphate; acetyl-phosphate-forming) | Phosphate + D-Xylulose5-phosphate → H2O + Acetylphosphate + Glyceraldehyde3-phosphate | cytosol | 4.1.2.9 | QQR14052_1 | -
rxn00781_c0: D-Glyceraldehyde-3-phosphate:NAD+ oxidoreductase(phosphorylating) | Phosphate + NAD + Glyceraldehyde3-phosphate ⇌ H+ + NADH + 1,3-Bisphospho-D-glycerate | cytosol | 1.2.1.12 | QQR15217_1 | -
rxn01100_c0: ATP:3-phospho-D-glycerate 1-phosphotransferase | ATP + 3-Phosphoglycerate ⇌ ADP + 1,3-Bisphospho-D-glycerate | cytosol | 2.7.2.3 | QQR15216_1 | -
rxn15114_c0: D-ribose-5-phosphate aldose-ketose-isomerase | alpha-D-Ribose 5-phosphate ⇌ D-Ribulose5-phosphate | cytosol | 5.3.1.6 | QQR15308_1 | -
rxn01104_c0: 2,3-bisphospho-D-glycerate 2-phosphohydrolase | H2O + DPG → Phosphate + 2 H+ + 3-Phosphoglycerate | cytosol | 5.4.2.11, 3.1.3.13 | QQR15315_1 or QQR15446_1 | -
rxn01106_c0: 2-Phospho-D-glycerate 2,3-phosphomutase | 2-Phospho-D-glycerate ⇌ 3-Phosphoglycerate | cytosol | 5.4.2.11, 3.1.3.13 | QQR15315_1 or QQR15446_1 | -
rxn01169_c0: ATP:beta-D-glucose 6-phosphotransferase | ATP + beta-D-Glucose → H+ + ADP + beta-D-Glucose 6-phosphate | cytosol | 2.7.1.1, 2.7.1.2 | QQR14488_1 | -
rxn02228_c0: 3-Mercaptolactate:NAD+ oxidoreductase | NAD + 3-Mercaptolactate ⇌ H+ + NADH + Mercaptopyruvate | cytosol | 1.1.1.27 | QQR14427_1 or QQR14785_1 or QQR14899_1 | -
rxn02936_c0: 3-Phospho-D-erythronate hydro-lyase | 3-Phospho-D-erythronate ⇌ H2O + Phosphoenol-4-deoxy-3-tetrulosonate | cytosol | 4.2.1.11 | QQR15214_1 | -
rxn15249_c0: ATP:alpha-D-glucose 6-phosphotransferase | ATP + ALPHA-D-GLUCOSE → H+ + ADP + 6-O-phosphonato-alpha-D-glucopyranose | cytosol | 2.7.1.1, 2.7.1.2 | QQR14488_1 | -
rxn15364_c0: alpha-D-Glucose 6-phosphate ketol-isomerase | 6-O-phosphonato-alpha-D-glucopyranose ⇌ 6-O-phosphonato-beta-D-fructofuranose | cytosol | 5.3.1.9 | QQR15183_1 | -
rxn33862_c0: Ribulose Phosphate 3 Epimerase | L-ribulose-5-phosphate ⇌ L-Xylulose 5-phosphate | cytosol | 5.1.3.1 | QQR14529_1 | -

Genes: QQR14867_1, QQR14488_1, QQR15037_1, QQR15610_1, QQR15214_1, QQR14427_1, QQR14785_1, QQR14899_1, QQR15183_1, QQR15308_1, QQR15217_1, QQR15216_1, QQR15315_1, QQR15446_1, QQR14529_1, QQR14052_1